# Other types of O-glycan biosynthesis - Streptomyces sp. CFMR 7
KEGG pathway scz00514
Organism: Streptomyces sp. CFMR 7 (Prokaryotes > Bacteria > Actinomycetota > Streptomyces)
Genes are placed on KEGG's reference pathway by orthology. The organism may not use every step.
Class: Metabolism > Glycan biosynthesis and metabolism

O-linked glycosylation is the attachment of monosaccharides to the hydroxyl groups of amino acids, mostly serine and threonine, and is found in eukaryotes, archaea and bacteria. O-glycans exhibit diverse types of modifications where the innermost monosaccharide is N-acetylgalactosamine (map00512), mannose in mammals (map00515), and others (this map) including N-acetylglucosamine, fucose, glucose, galactose, mannose in yeast and arabinose in plants.

Reactions:
Dolichyl phosphate D-mannose + [Protein]-L-serine <=> Dolichyl phosphate + G13027 (R07620, EC 2.4.1.109). Catalysed by dolichyl-phosphate-mannose-protein mannosyltransferase: ABE83_22100.
